One subsystem of AGORA2 Acinetobacter baumannii ABNIH16, a genome-scale metabolic model of Acinetobacter baumannii ABNIH16, version 2.01: 24 reactions and 21 genes.

reaction | equation | compartment | EC | gene rule | PMID
4-amino-4-deoxychorismate synthase | chorismate + L-glutamine → 4-amino-4-deoxychorismate + L-glutamate | cytosol | 2.6.1.85 | 1094480.3.2808_21.peg or 1094480.3.3657_22.peg | -
4-aminobenzoate synthase | 4-amino-4-deoxychorismate → 4-Aminobenzoate + H+ + Pyruvate | cytosol | 4.1.3.38 | 1094480.3.370.peg | -
dihydropteroate synthase | 2-Amino-4-hydroxy-6-hydroxymethyl-7,8-dihydropteridine + 4-Aminobenzoate → Dihydropteroate + H2O | cytosol | 2.5.1.15 | ABNIH16_RS31835 | -
dihydrofolate synthase | ATP + Dihydropteroate + L-glutamate → ADP + 7,8-Dihydrofolate + H+ + phosphate | cytosol | 6.3.2.12 | 1094480.3.1058_11_19.peg | -
dihydrofolate reductase | 7,8-Dihydrofolate + NADP+ ⇌ Folate + NADPH | cytosol | 1.5.1.3 | ABNIH16_RS22870 | -
Dihydrofolate Reductase | 7,8-Dihydrofolate + H+ + NADPH ⇌ NADP+ + 5,6,7,8-Tetrahydrofolate | cytosol | 1.5.1.3 | 1094480.3.355_12.peg | -
TetrahydrofolateL-glutamate gamma-ligase (ADP-forming) | ATP + L-glutamate + 5,6,7,8-Tetrahydrofolate → ADP + H+ + phosphate + Tetrahydrofolyl-[Glu](2) | cytosol | 6.3.2.17 | 1094480.3.1058_11_19.peg | -
dihydropteroate synthase | 2-Amino-4-hydroxy-6-hydroxymethyl-7,8-dihydropteridine diphosphate + 4-Aminobenzoate → Dihydropteroate + Diphosphate | cytosol | 2.5.1.15 | 1094480.3.2153.peg or 1094480.3.3876.peg | -
Folylpolyglutamate Synthetase (10Fthf) | 10-Formyltetrahydrofolate + ATP + 4 L-glutamate → 10-formyltetrahydrofolate-[Glu](5) + ADP + 3 H2O + H+ + phosphate | cytosol | 6.3.2.17 | ABNIH16_RS26330 and ABNIH16_RS26330 | -
alkaline phosphatase (Dihydroneopterin) | 7,8-dihydroneopterin 3-triphosphate(4-) + 3 H2O → Dihydroneopterin + 2 H+ + 3 phosphate | cytosol | 3.1.3.1 | ABNIH16_RS22905 | -
dihydroneopterin aldolase | Dihydroneopterin → 2-Amino-4-hydroxy-6-hydroxymethyl-7,8-dihydropteridine + glycolaldehyde | cytosol | 4.1.2.25 | 1094480.3.898_7.peg | -
2-amino-4-hydroxy-6-hydroxymethyldihydropteridine diphosphokinase | 2-Amino-4-hydroxy-6-hydroxymethyl-7,8-dihydropteridine + ATP → 2-Amino-4-hydroxy-6-hydroxymethyl-7,8-dihydropteridine diphosphate + AMP + H+ | cytosol | 2.7.6.3 | 1094480.3.1379.peg or 1094480.3.899.peg | -
Meso-diaminopimelate D-dehydrogenase | meso-2,6-Diaminoheptanedioate + H2O + NADP+ ⇌ H+ + L-2-Amino-6-oxopimelate + NADPH + Ammonium | cytosol | 1.4.1.16 | 1094480.3.3524.peg | -
Dihydroneopterin triphosphate pyrophosphatase | 7,8-dihydroneopterin 3-triphosphate(4-) + H2O → Dihydroneopterin monophosphate + H+ + Diphosphate | cytosol | 3.6.1.- | - | -
Dihydroneopterin monophosphate dephosphorylase | Dihydroneopterin monophosphate + H2O → Dihydroneopterin + phosphate | cytosol | 3.6.1.- | - | -
5-Formethyltetrahydrofolate Cyclo-Ligase | 5-formyltetrahydrofolate(2-) + ATP → ADP + 5,10-Methenyltetrahydrofolate + phosphate | cytosol | 6.3.3.2 | ABNIH16_RS33985 | -
Methenyltetrahydrofolate Cyclohydrolase | H2O + 5,10-Methenyltetrahydrofolate ⇌ 10-Formyltetrahydrofolate + H+ | cytosol | 3.5.4.9 | ABNIH16_RS31800 and ABNIH16_RS31800 | -
formyltetrahydrofolate deformylase | 10-Formyltetrahydrofolate + H2O → Formate + H+ + 5,6,7,8-Tetrahydrofolate | cytosol | 3.5.1.10 | ABNIH16_RS22840 | -
Methylenetetrahydrofolate Dehydrogenase (NADP) | 5,10-Methylenetetrahydrofolate + NADP+ ⇌ 5,10-Methenyltetrahydrofolate + NADPH | cytosol | 1.5.1.5 | ABNIH16_RS31800 and ABNIH16_RS31800 | -
methylenetetrahydrofolate reductase NADPH2 | 5-Methyltetrahydrofolate + NADP+ ⇌ 2 H+ + 5,10-Methylenetetrahydrofolate + NADPH | cytosol | 1.5.1.20 | ABNIH16_RS24225 or ABNIH16_RS25210 | -
GTP 7, 8-8, 9-Dihydrolase | GTP + H2O → Formamidopyrimidine nucleoside triphosphate | cytosol | 3.5.4.16 | ABNIH16_RS35020 | -
Formamidopyrimidine Nucleoside Triphosphate 7, 8-8, 9-Dihydrolase | Formamidopyrimidine nucleoside triphosphate + H2O → 2,5-Diaminopyrimidine nucleoside triphosphate + Formate + H+ | cytosol | 3.5.4.16 | ABNIH16_RS35020 | -
GTP 7, 8-8, 9-Dihydrolase | 2,5-Diaminopyrimidine nucleoside triphosphate → 2,5-Diamino-6-(5-triphosphoryl-3,4-trihydroxy-2-oxopentyl)- amino-4-oxopyrimidine | cytosol | 3.5.4.16 | ABNIH16_RS35020 | -
2-Amino-4-Hydroxy-6- (Erythro-1, 2, 3-Trihydroxypropyl) Dihydropteridine Triphosphate 7, 8-8, 9-Dihydrolase | 7,8-dihydroneopterin 3-triphosphate(4-) + H2O → 2,5-Diamino-6-(5-triphosphoryl-3,4-trihydroxy-2-oxopentyl)- amino-4-oxopyrimidine | cytosol | 3.5.4.16 | ABNIH16_RS35020 | -

Subsystem: Folate metabolism